One subsystem of KBase model GCF_000397205.1, a genome-scale metabolic model of Pseudomonas protegens CHA0: 3 reactions and 8 genes.
The model file names no subsystems; reactions are grouped by the subsystem or pathway that their identifiers have in BiGG, VMH, KEGG or MetaCyc, so a group may be only a fragment of its pathway.

reaction | equation | compartment | EC | gene rule | PMID
H2Ot5 | H2O [cytosol] -> H2O [extracellular space] | several | - | - | -
GLUt2 | L-Glutamate [extracellular space] + H+ [extracellular space] <-> L-Glutamate [cytosol] + H+ [cytosol] | several | - | PFLCHA0_RS00490 | -
L-lysine transport out via proton antiport reversible | L-Lysine [cytosol] + H+ [extracellular space] <-> L-Lysine [extracellular space] + H+ [cytosol] | several | - | PFLCHA0_RS12400 and PFLCHA0_RS23985 and PFLCHA0_RS13745 and PFLCHA0_RS13725 and PFLCHA0_RS13935 and PFLCHA0_RS21065 and PFLCHA0_RS16695 | -

Genes: PFLCHA0_RS00490, PFLCHA0_RS12400, PFLCHA0_RS23985, PFLCHA0_RS13745, PFLCHA0_RS13725, PFLCHA0_RS13935, PFLCHA0_RS21065, PFLCHA0_RS16695

Subsystem: Transport, Vacuolar